ethanol degradation II in an organism or community that the file does not name
Subsystem of Clostridium_sp_M62 (aitorres2/Analysis-of-Metabolic-Interactions-in-a-Synthetic-Consortium-Including-Butyrogenic-Gut-Microbes), a genome-scale metabolic model of an organism or community that the file does not name. It holds 45 reactions and 4 genes.

- H2O + NADP + 2,5-Dioxopentanoate <-> 2 H+ + 2-Oxoglutarate + NADPH in the cytosol. 2,5-dioxopentanoate:NADP+ 5-oxidoreductase (EC 1.2.1.3, 1.1.1.70), encoded by contig_16_146275_145247. KEGG R00264; MetaNetX MNXR106443.
- NAD + Ethanol <-> H+ + NADH + Acetaldehyde in the cytosol. Ethanol:NAD+ oxidoreductase (EC 1.1.1.1), encoded by contig_16_146275_145247. KEGG R00754; MetaNetX MNXR95725.
- H2O + NAD + Acetaldehyde -> 2 H+ + NADH + Acetate in the cytosol. Acetaldehyde:NAD+ oxidoreductase (EC 1.2.1.3, 1.1.1.70), encoded by contig_16_146275_145247. KEGG R00710; MetaNetX MNXR95749.
- ATP + CoA + Acetate -> PPi + H+ + AMP + Acetyl-CoA in the cytosol. Acetate:CoA ligase (AMP-forming) (EC 6.2.1.1), no gene assigned. KEGG R00235; MetaNetX MNXR95413.
- ATP + Acetate -> PPi + Acetyl adenylate in the cytosol. ATP:acetate adenylyltransferase (EC 6.2.1.1), no gene assigned. KEGG R00316; MetaNetX MNXR105307.
- CoA + Acetyl adenylate -> H+ + AMP + Acetyl-CoA in the cytosol. acetyl adenylate:CoA acetyltransferase (EC 6.2.1.1), no gene assigned. KEGG R00236; MetaNetX MNXR105304.
- H2O + NADP + Acetaldehyde -> 2 H+ + NADPH + Acetate in the cytosol. aldehyde dehydrogenase, putative / antiquitin, putative (EC 1.2.1.3, 1.1.1.70), encoded by contig_16_146275_145247.
- 2 H+ + NADH + beta-Alanine <-> H2O + NAD + 3-Aminopropanal in the cytosol. 3-aminopropanal:NAD+ oxidoreductase (EC 1.2.1.3, 1.1.1.70), encoded by contig_16_146275_145247. KEGG R00904; MetaNetX MNXR95748.
- NAD + Glycerol <-> H+ + NADH + D-Glyceraldehyde in the cytosol. Glycerol:NAD+ oxidoreductase (EC 1.1.1.1), encoded by contig_16_146275_145247 or contig_16_248654_247806 or contig_16_252858_252055. KEGG R01036; MetaNetX MNXR95709.
- H2O + NAD + D-Glyceraldehyde -> 2 H+ + NADH + Glycerate in the cytosol. D-Glyceraldehyde:NAD+ oxidoreductase (EC 1.2.1.3, 1.1.1.70), encoded by contig_16_146275_145247. KEGG R01752; MetaNetX MNXR100310.
- H2O + NADP + 4-Aminobutanal -> 2 H+ + NADPH + GABA in the cytosol. 4-Aminobutyraldehyde:NAD+ oxidoreductase (EC 1.2.1.3, 1.1.1.70), encoded by contig_16_146275_145247. KEGG R01986; MetaNetX MNXR94991.
- NAD + Retinol <-> H+ + NADH + Retinal in the cytosol. Retinol:NAD+ oxidoreductase (EC 1.1.1.1), encoded by contig_16_146275_145247. KEGG R02124; MetaNetX MNXR103439.
- H+ + NADH + Propanal <-> NAD + Optal in the cytosol. Propane-1,3-diol:NAD+ 1-oxidoreductase (EC 1.1.1.1), encoded by contig_16_146275_145247 or contig_36_100739_99648. KEGG R02377; MetaNetX MNXR95727.
- H2O + NAD + 4-Aminobutanal -> 2 H+ + NADH + GABA in the cytosol. 4-aminobutanal:NAD+ 1-oxidoreductase (EC 1.2.1.3, 1.1.1.70), encoded by contig_16_146275_145247. KEGG R02549; MetaNetX MNXR95191.
- NAD + 2-phenylethanol <-> H+ + NADH + alpha-Tolualdehyde in the cytosol. Phenylethylalcohol:NAD+ oxidoreductase (EC 1.1.1.1), encoded by contig_16_146275_145247. KEGG R02611; MetaNetX MNXR95722.
- H2O + NAD + Indoleacetaldehyde <-> 2 H+ + NADH + Indoleacetate in the cytosol. Indole-3-acetaldehyde:NAD+ oxidoreductase (EC 1.2.1.3, 1.1.1.70), encoded by contig_16_146275_145247. KEGG R02678; MetaNetX MNXR95744.
- H2O + NAD + 2-Propyn-1-al <-> 2 H+ + NADH + Propynoate in the cytosol. 2-Propyn-1-al:NAD+ oxidoreductase (EC 1.2.1.3, 1.1.1.70), encoded by contig_16_146275_145247. KEGG R02940; MetaNetX MNXR107839.
- 2 H2O + NAD + Glucurone -> 3 H+ + NADH + D-Glucarate in the cytosol. D-Glucuronolactone:NAD+ oxidoreductase (EC 1.2.1.3, 1.1.1.70), encoded by contig_16_146275_145247. KEGG R02957; MetaNetX MNXR95753.
- H2O + NAD + 4-Trimethylammoniobutanal <-> 2 H+ + NADH + gamma-butyrobetaine in the cytosol. 4-Trimethylammoniobutanal:NAD+ 1-oxidoreductase (EC 1.2.1.3, 1.1.1.70), encoded by contig_16_146275_145247. KEGG R03283; MetaNetX MNXR108074.
- H2O + NAD + Protocatechuatealdehyde <-> 2 H+ + NADH + Homoprotocatechuate in the cytosol. 3,4-Dihydroxyphenylacetaldehyde:NAD+ oxidoreductase (EC 1.2.1.3, 1.1.1.70), encoded by contig_16_146275_145247. KEGG R03300; MetaNetX MNXR94831.
- H2O + NAD + 3-Oxo-2-methylpropanoate <-> 2 H+ + NADH + Methylmalonate in the cytosol. (S)-Methylmalonate semialdehyde:NAD+ oxidoreductase (EC 1.2.1.3, 1.1.1.70), encoded by contig_16_146275_145247.
- H2O + NAD + Imidazole acetaldehyde <-> 2 H+ + NADH + 4-Imidazoleacetate in the cytosol. Imidazole acetaldehyde:NAD+ oxidoreductase (EC 1.2.1.3, 1.1.1.70), encoded by contig_16_146275_145247. KEGG R04065; MetaNetX MNXR95745.
- NAD + Tyrosol <-> H+ + NADH + 4-Hydroxyphenylacetaldehyde in the cytosol. 4-Hydroxyphenylethanol:NAD+ oxidoreductase (EC 1.1.1.1), encoded by contig_16_146275_145247. KEGG R04304; MetaNetX MNXR108795.
- NAD + 5beta-Cholestane-3alpha,7alpha,26-triol <-> H+ + NADH + 3alpha,7alpha-Dihydroxy-5beta-cholestan-26-al in the cytosol. rxn03282 (EC 1.1.1.1), encoded by contig_16_146275_145247. KEGG R04805; MetaNetX MNXR109129.
- H2O + NAD + 3alpha,7alpha-Dihydroxy-5beta-cholestan-26-al <-> 2 H+ + NADH + 3alpha,7alpha-Dihydroxy-5beta-cholestanate in the cytosol. 3alpha,7alpha-Dihydroxy-5beta-cholestan-26-al:NAD+ oxidoreductase (EC 1.2.1.3, 1.1.1.70), encoded by contig_16_146275_145247. KEGG R04506; MetaNetX MNXR108934.
- NAD + 3,4-Dihydroxyphenylethyleneglycol <-> H+ + NADH + 3,4-Dihydroxymandelaldehyde in the cytosol. 3,4-Dihydroxyphenylethyleneglycol:NAD+ oxidoreductase (EC 1.1.1.1), encoded by contig_16_146275_145247. KEGG R04880; MetaNetX MNXR94833.
- H2O + NAD + 3,4-Dihydroxymandelaldehyde <-> 2 H+ + NADH + Dihydroxymandelic acid in the cytosol. 3,4-Dihydroxymandelaldehyde:NAD+ oxidoreductase (EC 1.2.1.3, 1.1.1.70), encoded by contig_16_146275_145247. KEGG R04882; MetaNetX MNXR109188.
- H2O + NAD + 3-Methoxy-4-hydroxyphenylglycolaldehyde <-> 2 H+ + NADH + Vanillylmandelic acid in the cytosol. 3-Methoxy-4-hydroxyphenylglycolaldehyde:NAD+ oxidoreductase (EC 1.2.1.3, 1.1.1.70), encoded by contig_16_146275_145247. KEGG R04891; MetaNetX MNXR109196.
- H2O + NAD + 5-Hydroxyindoleacetaldehyde <-> 2 H+ + NADH + 5-Hydroxyindoleacetate in the cytosol. 5-Hydroxyindoleacetaldehyde:NAD+ oxidoreductase (EC 1.2.1.3, 1.1.1.70), encoded by contig_16_146275_145247. KEGG R04903; MetaNetX MNXR109205.
- H2O + NAD + N4-Acetylaminobutanal <-> 2 H+ + NADH + 4-Acetamidobutanoate in the cytosol. N4-Acetylaminobutanal:NAD+ oxidoreductase (EC 1.2.1.3, 1.1.1.70), encoded by contig_16_146275_145247. KEGG R05050; MetaNetX MNXR101805.
- H2O + NAD + 2-Chloroethanal <-> 2 H+ + NADH + Chloroacetic acid in the cytosol. Chloroacetaldehyde:NAD+ oxidoreductase (EC 1.2.1.3, 1.1.1.70), encoded by contig_16_146275_145247. KEGG R05286; MetaNetX MNXR109457.
- NAD + Isoamyl alcohol <-> H+ + NADH + 3-Methylbutanal in the cytosol. 3-Methylbutanol:NAD(P) oxidoreductase (EC 1.1.1.1), encoded by contig_16_146275_145247. MetaNetX MNXR95720.
- H2O + NAD + Perillaldehyde <-> 2 H+ + NADH + Perillic acid in the cytosol. Aldehyde:NAD+ oxidoreductase (EC 1.2.1.3, 1.1.1.70), encoded by contig_16_146275_145247. KEGG R06366; MetaNetX MNXR110183.
- NAD + 1-Naphthalenemethanol <-> H+ + NADH + 1-Naphthaldehyde in the cytosol. 1-hydroxymethylnaphthalene:NAD+ oxidoreductase (EC 1.1.1.1), encoded by contig_16_146275_145247. KEGG R06917; MetaNetX MNXR110642.
- NAD + (2-Naphthyl)methanol <-> H+ + NADH + 2-Naphthaldehyde in the cytosol. (2-naphthyl)methanol:NAD+ oxidoreductase (EC 1.1.1.1), encoded by contig_16_146275_145247. KEGG R06927; MetaNetX MNXR110652.
- H+ + NADH + Chloral hydrate -> H2O + NAD + Trichloroethanol in the cytosol. Trichloroethanol:NAD+ oxidoreductase (EC 1.1.1.1), encoded by contig_16_146275_145247. KEGG R07105; MetaNetX MNXR110813.
- H2O + NAD + octanal <-> 2 H+ + NADH + octanoate in the cytosol. 1-octanal dehydrogenase (NAD+) (EC 1.2.1.3, 1.1.1.70), encoded by contig_16_146275_145247. MetaNetX MNXR95760.
- H2O + NAD + 1-Octanal <-> 2 H+ + NADH + octanoate in the cytosol. fatty aldehyde dehydrogenase (EC 1.2.1.3, 1.1.1.70), encoded by contig_16_146275_145247.
- H+ + NADH + Aldophosphamide <-> NAD + Alcophosphamide in the cytosol. alcophosphamide:NAD+ oxidoreductase (EC 1.1.1.1), encoded by contig_16_146275_145247. KEGG R08281; MetaNetX MNXR111836.
- NAD + 2-Phenyl-1,3-propanediol monocarbamate <-> H+ + NADH + 3-Carbamoyl-2-phenylpropionaldehyde in the cytosol. 2-phenyl-1,3-propanediol monocarbamate:NAD+ oxidoreductase (EC 1.1.1.1), encoded by contig_16_146275_145247. KEGG R08306; MetaNetX MNXR111858.
- NAD + 4-Hydroxy-5-phenyltetrahydro-1,3-oxazin-2-one <-> H+ + NADH + 5-Phenyl-1,3-oxazinane-2,4-dione in the cytosol. 4-hydroxy-5-phenyltetrahydro-1,3-oxazin-2-one:NAD+ oxidoreductase (EC 1.1.1.1), encoded by contig_16_146275_145247. KEGG R08310; MetaNetX MNXR111862.
- NAD + trans-3-Chloro-2-propene-1-ol <-> H+ + NADH + 3-Chloroallyl aldehyde in the cytosol. trans-3-Chloro-2-propene-1-ol:NAD+ oxidoreductase (EC 1.1.1.1), encoded by contig_16_146275_145247. KEGG R05233; MetaNetX MNXR109409.
- NAD + cis-3-Chloro-2-propene-1-ol <-> H+ + NADH + cis-3-Chloroallyl aldehyde in the cytosol. cis-3-Chloro-2-propene-1-ol:NAD+ oxidoreductase (EC 1.1.1.1), encoded by contig_16_146275_145247. KEGG R05234; MetaNetX MNXR109410.
- H2O + NAD + 3-Butyn-1-al <-> 2 H+ + NADH + 3-Butynoate in the cytosol. 3-Butyn-1-al:NAD+ oxidoreductase (EC 1.2.1.3, 1.1.1.70), encoded by contig_16_146275_145247.
- H2O + NAD + 2-Oxopropanal -> 2 H+ + Pyruvate + NADH in the cytosol. ALDEHYDE DEHYDROGENASE (EC 1.2.1.3, 1.1.1.70), encoded by contig_16_146275_145247.

Genes: contig_16_146275_145247, contig_16_248654_247806, contig_16_252858_252055, contig_36_100739_99648